JX_bin_10_pep (JianfengLiu1/Biohydrogen_GEMs_iMeta): Valine, leucine, and isoleucine metabolism
Organism: an organism or community that the file does not name
16 reactions and 13 genes.
The model file names no subsystems; reactions are grouped by the subsystem or pathway that their identifiers have in BiGG, VMH, KEGG or MetaCyc, so a group may be only a fragment of its pathway.

- (R)-2,3-Dihydroxy-3-methylbutanoate -> 3-Methyl-2-oxobutanoate + H2O in the cytosol. Dihydroxy-acid dehydratase (2,3-dihydroxy-3-methylbutanoate) (EC 4.2.1.9), encoded by JX_bin_10_GM001044. Rhea 24809, 24810; KEGG R04441; MetaNetX MNXR97358.
- 3-Methyl-2-oxobutanoate + Acetyl-CoA + H2O -> 3-Carboxy-3-hydroxy-4-methylpentanoate + CoA + H+ in the cytosol. 2-isopropylmalate synthase (EC 2.3.3.13), encoded by JX_bin_10_GM001042 or JX_bin_10_GM001043. Rhea 21524, 21525; KEGG R01213; MetaNetX MNXR100879.
- 2-Isopropylmaleate + H2O <-> 3-Carboxy-3-hydroxy-4-methylpentanoate in the cytosol. 2-isopropylmalate hydratase (EC 4.2.1.33), encoded by JX_bin_10_GM001040 and JX_bin_10_GM001041. Rhea 16293, 16294; KEGG R03968; MetaNetX MNXR100826.
- 2-Oxoglutarate + L-Valine <-> 3-Methyl-2-oxobutanoate + L-Glutamate in the cytosol. Valine transaminase (EC 2.6.1.42, 2.6.1.6), encoded by JX_bin_10_GM000942. Rhea 24813, 24814; KEGG R01214; MetaNetX MNXR96230.
- 3-Methyl-2-oxobutanoate + L-Alanine <-> Pyruvate + L-Valine in the cytosol. Valine-pyruvate aminotransferase (EC 2.6.1.66), encoded by JX_bin_10_GM000349. Rhea 22912, 22913; KEGG R01215; MetaNetX MNXR105217.
- 2-Oxobutanoate + H+ + Pyruvate -> (S)-2-Aceto-2-hydroxybutanoate + CO2 in the cytosol. 2-aceto-2-hydroxybutanoate synthase (EC 2.2.1.6), encoded by JX_bin_10_GM001046 or JX_bin_10_GM001047 or JX_bin_10_GM001321 or (JX_bin_10_GM001046 and JX_bin_10_GM001047). Rhea 27654, 27655; KEGG R08648; MetaNetX MNXR95260.
- (S)-2-Aceto-2-hydroxybutanoate + H+ + NADPH <-> (R)-2,3-Dihydroxy-3-methylpentanoate + NADP+ in the cytosol. Ketol-acid reductoisomerase (2-Acetolactate) (EC 1.1.1.86), encoded by JX_bin_10_GM001045. Rhea 13493, 13494; MetaNetX MNXR100902.
- (R)-2,3-Dihydroxy-3-methylpentanoate -> (S)-3-Methyl-2-oxopentanoate + H2O in the cytosol. Dihydroxy-acid dehydratase (2,3-dihydroxy-3-methylpentanoate) (EC 4.2.1.9), encoded by JX_bin_10_GM001044. Rhea 27694, 27695; KEGG R05070; MetaNetX MNXR97359.
- 2-Oxoglutarate + L-Isoleucine <-> (S)-3-Methyl-2-oxopentanoate + L-Glutamate in the cytosol. Isoleucine transaminase (EC 2.6.1.42), encoded by JX_bin_10_GM000942. Rhea 24801, 24802; KEGG R02199; MetaNetX MNXR96228.
- 2-Oxoglutarate + L-Leucine <-> 4-Methyl-2-oxopentanoate + L-Glutamate in the cytosol. Leucine transaminase (EC 2.6.1.42, 2.6.1.6, 2.6.1.67), encoded by JX_bin_10_GM000942. Rhea 18321, 18322; KEGG R01090; MetaNetX MNXR96229.
- H+ + 2 Pyruvate -> (S)-2-Acetolactate + CO2 in the cytosol. Acetolactate synthase (EC 2.2.1.6), encoded by JX_bin_10_GM001046 or JX_bin_10_GM001047 or JX_bin_10_GM001321 or (JX_bin_10_GM001046 and JX_bin_10_GM001047). Rhea 25249, 25250; KEGG R00226; MetaNetX MNXR95271.
- (R)-2,3-Dihydroxy-3-methylbutanoate + NADP+ <-> (S)-2-Acetolactate + H+ + NADPH in the cytosol. Ketol-acid reductoisomerase (2,3-dihydroxy-3-methylbutanoate) (EC 1.1.1.383, 1.1.1.86), encoded by JX_bin_10_GM001045. Rhea 22068, 22069; KEGG R04439; MetaNetX MNXR97523.
- 3-Carboxy-2-hydroxy-4-methylpentanoate + NAD+ -> 3-Carboxy-4-methyl-2-oxopentanoate + H+ + NADH in the cytosol. 3-isopropylmalate dehydrogenase (EC 1.1.1.85), encoded by JX_bin_10_GM001324. Rhea 10892, 10893; KEGG R04426; MetaNetX MNXR100878.
- 3-Carboxy-4-methyl-2-oxopentanoate + H+ -> 4-Methyl-2-oxopentanoate + CO2 in the cytosol. 2-Oxo-4-methyl-3-carboxypentanoate decarboxylation (EC 1.1.1.85), encoded by JX_bin_10_GM001324 (can also be spontaneous). Rhea 25078, 25079; KEGG R01652; MetaNetX MNXR102180.
- 3-Carboxy-2-hydroxy-4-methylpentanoate <-> 2-Isopropylmaleate + H2O in the cytosol. 3-isopropylmalate dehydratase (EC 4.2.1.33), encoded by JX_bin_10_GM001040 and JX_bin_10_GM001041. Rhea 10676, 10677; KEGG R04001; MetaNetX MNXR100827.
- FAD + 2-methylbutanoyl-CoA -> Trans-2-Methylbut-2-enoyl-CoA + FADH2 + 4 H+ in the cytosol. MB2CFO, encoded by JX_bin_10_GM000795.

Genes: JX_bin_10_GM001046, JX_bin_10_GM001047, JX_bin_10_GM001321, JX_bin_10_GM001044, JX_bin_10_GM000942, JX_bin_10_GM001324, JX_bin_10_GM001040, JX_bin_10_GM001041, JX_bin_10_GM001042, JX_bin_10_GM001043, JX_bin_10_GM001045, JX_bin_10_GM000795, JX_bin_10_GM000349